# Microbial metabolism in diverse environments - Bacillus megaterium WSH-002 (part 1 of 2)
KEGG pathway bmh01120
Organism: Bacillus megaterium WSH-002 (Prokaryotes > Bacteria > Bacilli > Priestia)
Genes are placed on KEGG's reference pathway by orthology. The organism may not use every step.
Class: Pathway map

Pentose phosphate pathway (Pentose phosphate cycle) (module M00004, complete in this genome)
1. beta-D-Glucose 6-phosphate <=> D-Glucono-1,5-lactone 6-phosphate. beta-D-Glucose 6-phosphate + NADP+ <=> D-Glucono-1,5-lactone 6-phosphate + NADPH + H+ (R02736, EC 1.1.1.363, 1.1.1.49). Catalysed by glucose-6-phosphate 1-dehydrogenase: BMWSH_0069, BMWSH_1922, BMWSH_3324, zwf (BMWSH_3693). Alternatively: beta-D-Glucose 6-phosphate + NAD+ <=> D-Glucono-1,5-lactone 6-phosphate + NADH + H+ (R10907, EC 1.1.1.363). Catalysed by glucose-6-phosphate 1-dehydrogenase: BMWSH_0069, BMWSH_1922, BMWSH_3324, zwf.
2. D-Glucono-1,5-lactone 6-phosphate <=> 6-Phospho-D-gluconate. D-Glucono-1,5-lactone 6-phosphate + H2O <=> 6-Phospho-D-gluconate (R02035, EC 3.1.1.31). Catalysed by 6-phosphogluconolactonase: BMWSH_4926.
3. 6-Phospho-D-gluconate <=> D-Ribulose 5-phosphate. 6-Phospho-D-gluconate + NADP+ <=> D-Ribulose 5-phosphate + CO2 + NADPH + H+ (R01528, EC 1.1.1.44). Catalysed by 6-phosphogluconate dehydrogenase: yqjI (BMWSH_0068), BMWSH_1924, BMWSH_3893, gnd (BMWSH_4499). Alternatively: 6-Phospho-D-gluconate + NAD+ <=> D-Ribulose 5-phosphate + CO2 + NADH + H+ (R10221, EC 1.1.1.343). Catalysed by 6-phosphogluconate dehydrogenase: yqjI, BMWSH_1924, BMWSH_3893, gnd.
4. D-Ribulose 5-phosphate <=> D-Xylulose 5-phosphate (R01529, EC 5.1.3.1). Catalysed by ribulose-phosphate 3-epimerase: rpe (BMWSH_0994).
5. From the product of step 3: D-Ribulose 5-phosphate <=> D-Ribose 5-phosphate. D-Ribose 5-phosphate <=> D-Ribulose 5-phosphate (R01056, EC 5.3.1.6). Catalysed by ribose 5-phosphate isomerase A: rpiA (BMWSH_4218).
6. D-Ribose 5-phosphate + D-Xylulose 5-phosphate <=> Sedoheptulose 7-phosphate + D-Glyceraldehyde 3-phosphate. Sedoheptulose 7-phosphate + D-Glyceraldehyde 3-phosphate <=> D-Ribose 5-phosphate + D-Xylulose 5-phosphate (R01641, EC 2.2.1.1). Catalysed by transketolase: BMWSH_1144, tkt (BMWSH_1923).
7. Sedoheptulose 7-phosphate + D-Glyceraldehyde 3-phosphate <=> D-Erythrose 4-phosphate + D-Fructose 6-phosphate (R08575, EC 2.2.1.2). Catalysed by transaldolase: ywjH (BMWSH_0107), tal (BMWSH_1925), BMWSH_2912, BMWSH_3399.
8. D-Erythrose 4-phosphate + D-Xylulose 5-phosphate <=> D-Fructose 6-phosphate + D-Glyceraldehyde 3-phosphate. D-Fructose 6-phosphate + D-Glyceraldehyde 3-phosphate <=> D-Erythrose 4-phosphate + D-Xylulose 5-phosphate (R01067, EC 2.2.1.1). Catalysed by transketolase: BMWSH_1144, tkt.
9. D-Fructose 6-phosphate <=> alpha-D-Glucose 6-phosphate. alpha-D-Glucose 6-phosphate <=> D-Fructose 6-phosphate (R13199, EC 5.3.1.9). Catalysed by glucose-6-phosphate isomerase: pgi (BMWSH_0336); glucose-6-phosphate isomerase, archaeal: pgiA (BMWSH_3193).
10. alpha-D-Glucose 6-phosphate <=> beta-D-Glucose 6-phosphate (R02739, EC 5.3.1.9). Catalysed by glucose-6-phosphate isomerase: pgi; glucose-6-phosphate isomerase, archaeal: pgiA.

Formaldehyde assimilation, ribulose monophosphate pathway (module M00345, complete in this genome)
1. D-Ribulose 5-phosphate + Formaldehyde <=> D-arabino-Hex-3-ulose 6-phosphate (R05338, EC 4.1.2.43). Catalysed by 3-hexulose-6-phosphate synthase: BMWSH_3691, hxlA (BMWSH_4350).
2. D-arabino-Hex-3-ulose 6-phosphate <=> D-Fructose 6-phosphate (R05339, EC 5.3.1.27). Catalysed by 6-phospho-3-hexuloisomerase: hxlB (BMWSH_4351).
3. D-Fructose 6-phosphate <=> D-Fructose 1,6-bisphosphate. ATP + D-Fructose 6-phosphate <=> ADP + D-Fructose 1,6-bisphosphate (R00756, EC 2.7.1.11). Catalysed by 6-phosphofructokinase 1: pfkA (BMWSH_1235).
4. D-Fructose 1,6-bisphosphate <=> D-Glyceraldehyde 3-phosphate. D-Fructose 1,6-bisphosphate <=> Glycerone phosphate + D-Glyceraldehyde 3-phosphate (R01068, EC 4.1.2.13). Catalysed by fructose-bisphosphate aldolase, class II: fbaA (BMWSH_0106).

Assimilatory sulfate reduction, sulfate => H2S (module M00176, complete in this genome)
1. Sulfate <=> Adenylyl sulfate. ATP + Sulfate <=> Diphosphate + Adenylyl sulfate (R00529, EC 2.7.7.4). Catalysed by sulfate adenylyltransferase: sat (BMWSH_0343).
2. Adenylyl sulfate <=> 3'-Phosphoadenylyl sulfate. ATP + Adenylyl sulfate <=> ADP + 3'-Phosphoadenylyl sulfate (R00509, EC 2.7.1.25). Catalysed by adenylylsulfate kinase: BMWSH_0344.
3. 3'-Phosphoadenylyl sulfate <=> Sulfite. Thioredoxin + 3'-Phosphoadenylyl sulfate <=> Thioredoxin disulfide + Sulfite + Adenosine 3',5'-bisphosphate (R02021, EC 1.8.4.8). Catalysed by phosphoadenosine phosphosulfate reductase: cysH (BMWSH_0341).
4. Sulfite <=> Hydrogen sulfide. Hydrogen sulfide + 3 NADP+ + 3 H2O <=> Sulfite + 3 NADPH + 3 H+ (R00858, EC 1.8.1.2). Catalysed by sulfite reductase (NADPH) flavoprotein alpha-component: yvgR (BMWSH_2079); sulfite reductase (NADPH) hemoprotein beta-component: yvgQ (BMWSH_2080).

Assimilatory nitrate reduction, nitrate => ammonia (module M00531, complete in this genome)
1. Nitrate <=> Nitrite. Nitrite + Acceptor + H2O <=> Nitrate + Reduced acceptor (R00798, EC 1.7.99.-). Catalysed by assimilatory nitrate reductase catalytic subunit: nasC (BMWSH_4471).
2. Nitrite <=> Ammonia. Ammonia + 3 NAD+ + 2 H2O <=> Nitrite + 3 NADH + 3 H+ (R00787, EC 1.7.1.4). Catalysed by nitrite reductase [NAD(P)H] small subunit: nasE (BMWSH_4088); nitrite reductase [NAD(P)H] large subunit: BMWSH_4089, nasD (BMWSH_4472). Alternatively: Ammonia + 3 NADP+ + 2 H2O <=> Nitrite + 3 NADPH + 3 H+ (R00789, EC 1.7.1.4). Catalysed by nitrite reductase [NAD(P)H] small subunit: nasE; nitrite reductase [NAD(P)H] large subunit: BMWSH_4089, nasD.

Phosphate acetyltransferase-acetate kinase pathway, acetyl-CoA => acetate (module M00579, complete in this genome)
1. Acetyl-CoA <=> Acetyl phosphate. Acetyl-CoA + Orthophosphate <=> CoA + Acetyl phosphate (R00230, EC 2.3.1.8). Catalysed by phosphate acetyltransferase: eutD (BMWSH_0077).
2. Acetyl phosphate <=> Acetate. ATP + Acetate <=> ADP + Acetyl phosphate (R00315, EC 2.7.2.1). Catalysed by acetate kinase: ackA (BMWSH_0456).

CAM (Crassulacean acid metabolism), dark (module M00168, complete in this genome)
1. Phosphoenolpyruvate + CO2 <=> Oxaloacetate. Orthophosphate + Oxaloacetate <=> H2O + Phosphoenolpyruvate + CO2 (R00345, EC 4.1.1.31). Catalysed by phosphoenolpyruvate carboxylase: BMWSH_4435.
2. Oxaloacetate <=> (S)-Malate. (S)-Malate + NAD+ <=> Oxaloacetate + NADH + H+ (R00342, EC 1.1.1.37). Catalysed by malate dehydrogenase: mdh (BMWSH_0483).

Reductive pentose phosphate cycle (Calvin cycle) (module M00165, partly present)
1. CO2 + D-Ribulose 1,5-bisphosphate <=> 3-Phospho-D-glycerate. Reaction R00024. No gene is listed for this step.
2. 3-Phospho-D-glycerate <=> 3-Phospho-D-glyceroyl phosphate. ATP + 3-Phospho-D-glycerate <=> ADP + 3-Phospho-D-glyceroyl phosphate (R01512, EC 2.7.2.3). Catalysed by phosphoglycerate kinase: pgk (BMWSH_0225).
3. 3-Phospho-D-glyceroyl phosphate <=> D-Glyceraldehyde 3-phosphate. D-Glyceraldehyde 3-phosphate + Orthophosphate + NAD+ <=> 3-Phospho-D-glyceroyl phosphate + NADH + H+ (R01061, EC 1.2.1.12, 1.2.1.59). Catalysed by glyceraldehyde 3-phosphate dehydrogenase (phosphorylating): gapA (BMWSH_0224); glyceraldehyde-3-phosphate dehydrogenase (NAD(P)+) (phosphorylating): gapB (BMWSH_0491). Alternatively: D-Glyceraldehyde 3-phosphate + Orthophosphate + NADP+ <=> 3-Phospho-D-glyceroyl phosphate + NADPH + H+ (R01063, EC 1.2.1.59). Catalysed by glyceraldehyde-3-phosphate dehydrogenase (NAD(P)+) (phosphorylating): gapB.
4. D-Glyceraldehyde 3-phosphate <=> Glycerone phosphate (R01015, EC 5.3.1.1). Catalysed by triosephosphate isomerase (TIM): tpiA (BMWSH_0226).
5. D-Glyceraldehyde 3-phosphate + Glycerone phosphate <=> D-Fructose 1,6-bisphosphate. Reaction R01068 (fbaA), as in step 4 of module M00345.
6. D-Fructose 1,6-bisphosphate <=> D-Fructose 6-phosphate. D-Fructose 1,6-bisphosphate + H2O <=> D-Fructose 6-phosphate + Orthophosphate (R00762, EC 3.1.3.11). Catalysed by fructose-1,6-bisphosphatase III: fbp (BMWSH_1781).
7. D-Fructose 6-phosphate + D-Glyceraldehyde 3-phosphate <=> D-Erythrose 4-phosphate + D-Xylulose 5-phosphate. Reaction R01067 (BMWSH_1144, tkt), as in step 8 of module M00004.
8. D-Erythrose 4-phosphate + Glycerone phosphate <=> Sedoheptulose 1,7-bisphosphate. Sedoheptulose 1,7-bisphosphate <=> Glycerone phosphate + D-Erythrose 4-phosphate (R01829, EC 4.1.2.13). Catalysed by fructose-bisphosphate aldolase, class II: fbaA.
9. From the product of step 7: D-Erythrose 4-phosphate + D-Fructose 6-phosphate <=> Sedoheptulose 7-phosphate + D-Glyceraldehyde 3-phosphate. Reaction R08575 (ywjH, tal, BMWSH_2912, BMWSH_3399), as in step 7 of module M00004.
10. From the product of step 8: Sedoheptulose 1,7-bisphosphate <=> Sedoheptulose 7-phosphate. Reaction R01845. No gene is listed for this step.
11. Sedoheptulose 7-phosphate + D-Glyceraldehyde 3-phosphate <=> D-Ribose 5-phosphate + D-Xylulose 5-phosphate. Reaction R01641 (BMWSH_1144, tkt), as in step 6 of module M00004.
12. D-Ribose 5-phosphate <=> D-Ribulose 5-phosphate. Reaction R01056 (rpiA), as in step 5 of module M00004.
13. From the product of step 11: D-Xylulose 5-phosphate <=> D-Ribulose 5-phosphate. Reaction R01529 (rpe), as in step 4 of module M00004.
14. D-Ribulose 5-phosphate <=> D-Ribulose 1,5-bisphosphate. Reaction R01523. No gene is listed for this step.

Reductive citrate cycle (Arnon-Buchanan cycle) (module M00173, partly present)
1. Acetyl-CoA <=> Pyruvate. 2 Reduced ferredoxin + Acetyl-CoA + CO2 + 2 H+ <=> 2 Oxidized ferredoxin + Pyruvate + CoA (R01196, EC 1.2.7.11). Catalysed by 2-oxoglutarate/2-oxoacid ferredoxin oxidoreductase subunit alpha: BMWSH_1114; 2-oxoglutarate/2-oxoacid ferredoxin oxidoreductase subunit beta: BMWSH_1115.
2. Pyruvate <=> Phosphoenolpyruvate. Reaction R00199 or R00206. No gene is listed for this step.
3. Phosphoenolpyruvate <=> Oxaloacetate. Reaction R00345 (BMWSH_4435), as in step 1 of module M00168.
Alternative to steps 2-3: Pyruvate <=> Oxaloacetate. ATP + Pyruvate + HCO3- <=> ADP + Orthophosphate + Oxaloacetate (R00344, EC 6.4.1.1). Catalysed by pyruvate carboxylase: pycA (BMWSH_3861).
4. Oxaloacetate <=> (S)-Malate. Reaction R00342 (mdh), as in step 2 of module M00168.
5. (S)-Malate <=> Fumarate. (S)-Malate <=> Fumarate + H2O (R01082, EC 4.2.1.2). Catalysed by fumarate hydratase, class I: BMWSH_4840; fumarate hydratase, class II: fumC (BMWSH_2921).
6. Fumarate <=> Succinate. Quinone + Succinate <=> Hydroquinone + Fumarate (R02164, EC 1.3.5.1). Catalysed by succinate dehydrogenase flavoprotein subunit: sdhA (BMWSH_0527); succinate dehydrogenase iron-sulfur subunit: sdhB (BMWSH_0528); succinate dehydrogenase cytochrome b subunit: sdhC (BMWSH_0526).
7. Succinate <=> Succinyl-CoA. ATP + Succinate + CoA <=> ADP + Orthophosphate + Succinyl-CoA (R00405, EC 6.2.1.5). Catalysed by succinyl-CoA synthetase alpha subunit: sucD (BMWSH_1022); succinyl-CoA synthetase beta subunit: sucC (BMWSH_1021).
8. Succinyl-CoA <=> 2-Oxoglutarate. 2 Reduced ferredoxin + Succinyl-CoA + CO2 + 2 H+ <=> 2 Oxidized ferredoxin + 2-Oxoglutarate + CoA (R01197, EC 1.2.7.11, 1.2.7.3). Catalysed by 2-oxoglutarate/2-oxoacid ferredoxin oxidoreductase subunit alpha: BMWSH_1114; 2-oxoglutarate/2-oxoacid ferredoxin oxidoreductase subunit beta: BMWSH_1115.
9. 2-Oxoglutarate <=> Isocitrate. Isocitrate + NADP+ <=> 2-Oxoglutarate + CO2 + NADPH + H+ (R00267, EC 1.1.1.42). Catalysed by isocitrate dehydrogenase: icd (BMWSH_0482).
10. Isocitrate <=> cis-Aconitate. Isocitrate <=> cis-Aconitate + H2O (R01900, EC 4.2.1.3). Catalysed by aconitate hydratase: citB (BMWSH_2649).
11. cis-Aconitate <=> Citrate. Citrate <=> cis-Aconitate + H2O (R01325, EC 4.2.1.3). Catalysed by aconitate hydratase: citB.
12. Citrate <=> (3S)-Citryl-CoA. Reaction R01322. No gene is listed for this step.
13. (3S)-Citryl-CoA <=> Oxaloacetate + Acetyl-CoA. Reaction R00354. No gene is listed for this step.

Methylcitrate cycle (module M00982, partly present)
1. Oxaloacetate + Propanoyl-CoA <=> 2-Methylcitrate. 2-Methylcitrate + CoA <=> Propanoyl-CoA + Oxaloacetate + H2O (R00931, EC 2.3.3.5). Catalysed by 2-methylcitrate synthase: citZ (BMWSH_0481).
2. 2-Methylcitrate <=> 2-Methyl-trans-aconitate. Reaction R11263. No gene is listed for this step.
3. 2-Methyl-trans-aconitate <=> (Z)-But-2-ene-1,2,3-tricarboxylate. Reaction R11264. No gene is listed for this step.
4. (Z)-But-2-ene-1,2,3-tricarboxylate <=> (2S,3R)-3-Hydroxybutane-1,2,3-tricarboxylate. (2S,3R)-3-Hydroxybutane-1,2,3-tricarboxylate <=> (Z)-But-2-ene-1,2,3-tricarboxylate + H2O (R04425, EC 4.2.1.99). Catalysed by aconitate hydratase A / 2-methylisocitrate dehydratase: citB.
5. (2S,3R)-3-Hydroxybutane-1,2,3-tricarboxylate <=> Succinate. (2S,3R)-3-Hydroxybutane-1,2,3-tricarboxylate <=> Pyruvate + Succinate (R00409, EC 4.1.3.30). Catalysed by isocitrate/methylisocitrate lyase: aceA (BMWSH_4623).
6. Succinate <=> Fumarate. Reaction R02164 (sdhA, sdhB, sdhC), as in step 6 of module M00173.
7. Fumarate <=> (S)-Malate. Reaction R01082 (BMWSH_4840, fumC), as in step 5 of module M00173.
8. (S)-Malate <=> Oxaloacetate. Reaction R00342 (mdh), as in step 2 of module M00168. Alternatively: (S)-Malate + Quinone <=> Oxaloacetate + Hydroquinone (R00361, EC 1.1.5.4). Catalysed by malate dehydrogenase (quinone): BMWSH_2347, mqo (BMWSH_2466).

Galacturonate degradation, bacteria, galacturonate => pyruvate + glyceraldehyde-3P (module M00631, partly present)
1. D-Galacturonate <=> D-Tagaturonate (R01983, EC 5.3.1.12). Catalysed by glucuronate isomerase: BMWSH_1755, uxaC (BMWSH_3361).
2. D-Tagaturonate <=> D-Altronate. D-Altronate + NAD+ <=> D-Tagaturonate + NADH + H+ (R02555, EC 1.1.1.58). Catalysed by tagaturonate reductase: BMWSH_3358.
3. D-Altronate <=> 2-Dehydro-3-deoxy-D-gluconate. D-Altronate <=> 2-Dehydro-3-deoxy-D-gluconate + H2O (R01540, EC 4.2.1.7). Catalysed by altronate hydrolase: uxaA (BMWSH_3357).
4. 2-Dehydro-3-deoxy-D-gluconate <=> 2-Dehydro-3-deoxy-6-phospho-D-gluconate. Reaction R01541. No gene is listed for this step.
5. 2-Dehydro-3-deoxy-6-phospho-D-gluconate <=> Pyruvate + D-Glyceraldehyde 3-phosphate. 2-Dehydro-3-deoxy-6-phospho-D-gluconate <=> D-Glyceraldehyde 3-phosphate + Pyruvate (R05605, EC 4.1.2.14). Catalysed by 2-dehydro-3-deoxyphosphogluconate aldolase / (4S)-4-hydroxy-2-oxoglutarate aldolase: BMWSH_2236, BMWSH_3191.

Ectoine biosynthesis, aspartate => ectoine (module M00033, partly present)
1. L-Aspartate <=> 4-Phospho-L-aspartate. ATP + L-Aspartate <=> ADP + 4-Phospho-L-aspartate (R00480, EC 2.7.2.4). Catalysed by aspartate kinase: lysC (BMWSH_0524), dapG (BMWSH_1089), yclM (BMWSH_3117).
2. 4-Phospho-L-aspartate <=> L-Aspartate 4-semialdehyde. L-Aspartate 4-semialdehyde + Orthophosphate + NADP+ <=> 4-Phospho-L-aspartate + NADPH + H+ (R02291, EC 1.2.1.11). Catalysed by aspartate-semialdehyde dehydrogenase: asd (BMWSH_1088).
3. L-Aspartate 4-semialdehyde <=> L-2,4-Diaminobutanoate. L-Glutamate + L-Aspartate 4-semialdehyde <=> 2-Oxoglutarate + L-2,4-Diaminobutanoate (R06977, EC 2.6.1.76). Catalysed by diaminobutyrate-2-oxoglutarate transaminase: BMWSH_1164.
4. L-2,4-Diaminobutanoate <=> N(gamma)-Acetyldiaminobutyrate. Reaction R06978. No gene is listed for this step.
5. N(gamma)-Acetyldiaminobutyrate <=> Ectoine. Reaction R06979. No gene is listed for this step.

Further reactions
Acetyl-CoA <=> Malonyl-CoA. ATP + Acetyl-CoA + HCO3- <=> ADP + Orthophosphate + Malonyl-CoA (R00742, EC 6.4.1.2). Catalysed by acetyl-CoA carboxylase, biotin carboxylase subunit: BMWSH_0774, yngH (BMWSH_0939), accC (BMWSH_2726); acetyl-CoA carboxylase carboxyl transferase subunit alpha: accA (BMWSH_0475); acetyl-CoA carboxylase carboxyl transferase subunit beta: accD (BMWSH_0474); acetyl-CoA carboxylase biotin carboxyl carrier protein: accB (BMWSH_0773), oadA (BMWSH_2725).
Propenoyl-CoA <=> Propanoyl-CoA. Propanoyl-CoA + NADP+ <=> Propenoyl-CoA + NADPH + H+ (R00919, EC 1.3.1.-). Catalysed by acrylyl-CoA reductase (NADPH): yhfP (BMWSH_4691).
Propanoyl-CoA <=> (S)-Methylmalonyl-CoA. ATP + Propanoyl-CoA + HCO3- <=> ADP + Orthophosphate + (S)-Methylmalonyl-CoA (R01859, EC 6.4.1.3). Catalysed by propionyl-CoA carboxylase beta subunit: BMWSH_0808.
(S)-Methylmalonyl-CoA <=> (R)-Methylmalonyl-CoA. (R)-Methylmalonyl-CoA <=> (S)-Methylmalonyl-CoA (R02765, EC 5.1.99.1). Catalysed by methylmalonyl-CoA/ethylmalonyl-CoA epimerase: BMWSH_0807.
(R)-Methylmalonyl-CoA <=> Succinyl-CoA (R00833, EC 5.4.99.2). Catalysed by methylmalonyl-CoA mutase: BMWSH_0800, mutA (BMWSH_0801).
Crotonoyl-CoA <=> (S)-3-Hydroxybutanoyl-CoA. (S)-3-Hydroxybutanoyl-CoA <=> Crotonoyl-CoA + H2O (R03026, EC 4.2.1.17). Catalysed by enoyl-CoA hydratase: phaB (BMWSH_0519).
(S)-3-Hydroxybutanoyl-CoA <=> Acetoacetyl-CoA. (S)-3-Hydroxybutanoyl-CoA + NAD+ <=> Acetoacetyl-CoA + NADH + H+ (R01975, EC 1.1.1.35). Catalysed by 3-hydroxyacyl-CoA dehydrogenase: BMWSH_0267.
Acetoacetyl-CoA <=> Acetyl-CoA. 2 Acetyl-CoA <=> CoA + Acetoacetyl-CoA (R00238, EC 2.3.1.16, 2.3.1.9). Catalysed by acetyl-CoA C-acetyltransferase: mmgA (BMWSH_0096), BMWSH_0825, BMWSH_2711, paaJ (BMWSH_2863); acetyl-CoA acyltransferase: acaB (BMWSH_0268).
Catechol <=> 2-Hydroxymuconate semialdehyde. Catechol + Oxygen <=> 2-Hydroxymuconate semialdehyde (R00816, EC 1.13.11.2). Catalysed by catechol 2,3-dioxygenase: BMWSH_1250.
2-Hydroxymuconate <=> gamma-Oxalocrotonate (R03966, EC 5.3.2.6). Catalysed by 4-oxalocrotonate tautomerase: ywhB (BMWSH_0085).
4-Hydroxy-2-oxopentanoate <=> Pyruvate + Acetaldehyde. Acetaldehyde + Pyruvate <=> 4-Hydroxy-2-oxopentanoate (R00750, EC 4.1.3.39). Catalysed by 4-hydroxy 2-oxovalerate aldolase: BMWSH_3486.
4-Methylcatechol <=> 2-Hydroxy-5-methyl-cis,cis-muconic semialdehyde. 4-Methylcatechol + Oxygen <=> 2-Hydroxy-5-methyl-cis,cis-muconic semialdehyde (R05295, EC 1.13.11.2). Catalysed by catechol 2,3-dioxygenase: BMWSH_1250.
2-Hydroxy-5-methyl-cis,cis-muconate <=> 2-Oxo-5-methyl-cis-muconate (R05389, EC 5.3.2.6). Catalysed by 4-oxalocrotonate tautomerase: ywhB.
Acetoacetyl-CoA <=> (R)-3-Hydroxybutanoyl-CoA. (R)-3-Hydroxybutanoyl-CoA + NADP+ <=> Acetoacetyl-CoA + NADPH + H+ (R01977, EC 1.1.1.36). Catalysed by acetoacetyl-CoA reductase: phbB (BMWSH_4008).
(R)-3-Hydroxybutanoyl-CoA <=> Crotonoyl-CoA. (R)-3-Hydroxybutanoyl-CoA <=> Crotonoyl-CoA + H2O (R03027, EC 4.2.1.55). Catalysed by 3-hydroxybutyryl-CoA dehydratase: BMWSH_0484.
(2S)-Ethylmalonyl-CoA <=> (2R)-Ethylmalonyl-CoA (R09979, EC 5.1.99.1). Catalysed by methylmalonyl-CoA/ethylmalonyl-CoA epimerase: BMWSH_0807.
Oxaloacetate + Acetyl-CoA <=> Citrate. Citrate + CoA <=> Acetyl-CoA + H2O + Oxaloacetate (R00351, EC 2.3.3.1, 2.3.3.5). Catalysed by citrate synthase: citZ, citA (BMWSH_2122).
Isocitrate <=> Oxalosuccinate. Isocitrate + NADP+ <=> Oxalosuccinate + NADPH + H+ (R01899, EC 1.1.1.42). Catalysed by isocitrate dehydrogenase: icd.
Oxalosuccinate <=> 2-Oxoglutarate. Oxalosuccinate <=> 2-Oxoglutarate + CO2 (R00268, EC 1.1.1.42). Catalysed by isocitrate dehydrogenase: icd.
2-Oxoglutarate <=> L-Glutamate. L-Glutamate + NADP+ + H2O <=> 2-Oxoglutarate + Ammonia + NADPH + H+ (R00248, EC 1.4.1.13). Catalysed by glutamate synthase (NADPH) large chain: gltA (BMWSH_3162); glutamate synthase (NADPH) small chain: gltD (BMWSH_3161).
5-Aminopentanoate <=> 5-Oxopentanoate. 5-Aminopentanoate + 2-Oxoglutarate <=> 5-Oxopentanoate + L-Glutamate (R02274, EC 2.6.1.48). Catalysed by 4-aminobutyrate aminotransferase / (S)-3-amino-2-methylpropionate transaminase / 5-aminovalerate transaminase: Aminotransferase (BMWSH_1154).
5-Oxopentanoate <=> Glutarate. 5-Oxopentanoate + NAD+ + H2O <=> Glutarate + NADH + H+ (R02401, EC 1.2.1.20). Catalysed by succinate-semialdehyde dehydrogenase / glutarate-semialdehyde dehydrogenase: BMWSH_1157, gabD (BMWSH_3774).
L-Lysine <=> D-Lysine (R00460, EC 5.1.1.10). Catalysed by amino-acid racemase: racD (BMWSH_1591).
Glycine <=> L-Serine. 5,10-Methylenetetrahydrofolate + Glycine + H2O <=> Tetrahydrofolate + L-Serine (R00945, EC 2.1.2.1). Catalysed by glycine hydroxymethyltransferase: glyA (BMWSH_0118).
Hydroxypyruvate <=> D-Glycerate. D-Glycerate + NAD+ <=> Hydroxypyruvate + NADH + H+ (R01388, EC 1.1.1.26). Catalysed by glyoxylate reductase: BMWSH_0298, BMWSH_1658.
D-Glycerate <=> 2-Phospho-D-glycerate. D-Glycerate + ATP <=> 2-Phospho-D-glycerate + ADP (R08572, EC 2.7.1.165). Catalysed by glycerate 2-kinase: yxaA (BMWSH_2433).
2-Phospho-D-glycerate <=> Phosphoenolpyruvate. 2-Phospho-D-glycerate <=> Phosphoenolpyruvate + H2O (R00658, EC 4.2.1.11). Catalysed by enolase 1/2/3: eno (BMWSH_0228).
2-(1,2-Epoxy-1,2-dihydrophenyl)acetyl-CoA <=> 2-Oxepin-2(3H)-ylideneacetyl-CoA (R09837, EC 5.3.3.18). Catalysed by 2-(1,2-epoxy-1,2-dihydrophenyl)acetyl-CoA isomerase: BMWSH_2870.
3-Oxo-5,6-dehydrosuberyl-CoA <=> 5-Carboxy-2-pentenoyl-CoA. 3-Oxo-5,6-dehydrosuberyl-CoA + CoA <=> 5-Carboxy-2-pentenoyl-CoA + Acetyl-CoA (R09839, EC 2.3.1.223). Catalysed by 2-(1,2-epoxy-1,2-dihydrophenyl)acetyl-CoA isomerase: BMWSH_2870.
(3S)-3-Hydroxyadipyl-CoA <=> 3-Oxoadipyl-CoA. (3S)-3-Hydroxyadipyl-CoA + NAD+ <=> 3-Oxoadipyl-CoA + NADH + H+ (R06941, EC 1.1.1.157). Catalysed by 3-hydroxybutyryl-CoA dehydrogenase: mmgB (BMWSH_0097), hbd3 (BMWSH_2877).
3-Oxoadipyl-CoA <=> Succinyl-CoA. Succinyl-CoA + Acetyl-CoA <=> CoA + 3-Oxoadipyl-CoA (R00829, EC 2.3.1.16). Catalysed by acetyl-CoA acyltransferase: acaB.
Acetate <=> Acetyl-CoA. ATP + Acetate + CoA <=> AMP + Diphosphate + Acetyl-CoA (R00235, EC 6.2.1.1). Catalysed by acetyl-CoA synthetase: acsA (BMWSH_0436), ytcI (BMWSH_2756).
Formate + Tetrahydrofolate <=> 10-Formyltetrahydrofolate. Tetrahydrofolate + Formate + ATP <=> ADP + Orthophosphate + 10-Formyltetrahydrofolate (R00943, EC 6.3.4.3). Catalysed by formate--tetrahydrofolate ligase: fhs (BMWSH_3298).
10-Formyltetrahydrofolate <=> 5,10-Methenyltetrahydrofolate. 5,10-Methenyltetrahydrofolate + H2O <=> 10-Formyltetrahydrofolate + H+ (R01655, EC 3.5.4.9). Catalysed by methylenetetrahydrofolate dehydrogenase (NADP+) / methenyltetrahydrofolate cyclohydrolase: BMWSH_3156.
5,10-Methenyltetrahydrofolate <=> 5,10-Methylenetetrahydrofolate. 5,10-Methylenetetrahydrofolate + NADP+ <=> 5,10-Methenyltetrahydrofolate + NADPH (R01220, EC 1.5.1.5). Catalysed by methylenetetrahydrofolate dehydrogenase (NADP+) / methenyltetrahydrofolate cyclohydrolase: BMWSH_3156.
5,10-Methylenetetrahydrofolate <=> 5-Methyltetrahydrofolate. 5-Methyltetrahydrofolate + NAD+ <=> 5,10-Methylenetetrahydrofolate + NADH + H+ (R07168, EC 1.5.1.54). Catalysed by methionine synthase / methylenetetrahydrofolate reductase (NADH): yitJ (BMWSH_3939).
Cadaverine <=> 5-Aminopentanal. Cadaverine + 2-Oxoglutarate <=> 5-Aminopentanal + L-Glutamate (R12214, EC 2.6.1.82). Catalysed by putrescine aminotransferase: ygjG (BMWSH_4378).
(2R)-O-Phospho-3-sulfolactate <=> (2R)-3-Sulfolactate. (2R)-O-Phospho-3-sulfolactate + H2O <=> (2R)-3-Sulfolactate + Orthophosphate (R05789, EC 3.1.3.71). Catalysed by 2-phosphosulfolactate phosphatase: comB (BMWSH_2873).
(2R)-3-Sulfolactate <=> 3-Sulfopyruvate. (2R)-3-Sulfolactate + NAD+ <=> 3-Sulfopyruvate + NADH + H+ (R07136, EC 1.1.1.37). Catalysed by malate dehydrogenase: mdh.
Ascorbate <=> L-Ascorbate 6-phosphate. Protein N(pi)-phospho-L-histidine + Ascorbate <=> Protein histidine + L-Ascorbate 6-phosphate (R07671, EC 2.7.1.194). Catalysed by ascorbate PTS system EIIB component: sgaB (BMWSH_4219).
L-Ribulose 5-phosphate <=> D-Xylulose 5-phosphate (R05850, EC 5.1.3.4). Catalysed by L-ribulose-5-phosphate 4-epimerase: araD (BMWSH_1637).
3-Oxopropanoate <=> Acetyl-CoA. 3-Oxopropanoate + CoA + NAD+ <=> Acetyl-CoA + CO2 + NADH + H+ (R00705, EC 1.2.1.18, 1.2.1.27). Catalysed by malonate-semialdehyde dehydrogenase (acetylating) / methylmalonate-semialdehyde dehydrogenase: iolA (BMWSH_0814), mmsA2 (BMWSH_4751).
3-Oxopropanoate <=> Acetyl-CoA. 3-Oxopropanoate + CoA + NADP+ <=> Acetyl-CoA + CO2 + NADPH + H+ (R00706, EC 1.2.1.18). Catalysed by malonate-semialdehyde dehydrogenase (acetylating) / methylmalonate-semialdehyde dehydrogenase: iolA, mmsA2.
Glycerone <=> Glycerone phosphate. ATP + Glycerone <=> ADP + Glycerone phosphate (R01011, EC 2.7.1.29). Catalysed by triose/dihydroxyacetone kinase / FAD-AMP lyase (cyclizing): BMWSH_3463.
Oxaloacetate <=> Phosphoenolpyruvate. ATP + Oxaloacetate <=> ADP + Phosphoenolpyruvate + CO2 (R00341, EC 4.1.1.49). Catalysed by phosphoenolpyruvate carboxykinase (ATP): pckA (BMWSH_0384).
2-Oxo-2,3-dihydrofuran-5-acetate <=> 3-Oxoadipate. 2-Oxo-2,3-dihydrofuran-5-acetate + H2O <=> 3-Oxoadipate (R02991, EC 3.1.1.24). Catalysed by 3-oxoadipate enol-lactonase: mhpC (BMWSH_1520).
Acetaldehyde <=> Acetate. Acetaldehyde + NAD+ + H2O <=> Acetate + NADH + H+ (R00710, EC 1.2.1.3). Catalysed by aldehyde dehydrogenase (NAD+): BMWSH_1811, ywdH (BMWSH_3108), dhaS (BMWSH_3238), BMWSH_3664.
Glycolate <=> Glyoxylate. Glycolate + Oxygen <=> Glyoxylate + Hydrogen peroxide (R00475, EC 1.1.3.15). Catalysed by glycolate dehydrogenase FAD-linked subunit: BMWSH_2315, ysfC (BMWSH_2571); glycolate dehydrogenase FAD-binding subunit: BMWSH_2313; glycolate dehydrogenase iron-sulfur subunit: BMWSH_2314, glcF (BMWSH_2572).
Glycolate <=> Glyoxylate. Glycolate + Acceptor <=> Glyoxylate + Reduced acceptor (R00476, EC 1.1.99.14). Catalysed by glycolate dehydrogenase FAD-linked subunit: BMWSH_2315, ysfC; glycolate dehydrogenase FAD-binding subunit: BMWSH_2313; glycolate dehydrogenase iron-sulfur subunit: BMWSH_2314, glcF.
